One subsystem of BiGGr 562_19193, a genome-scale metabolic model of Escherichia coli (genome 562.19193): 39 reactions and 21 genes.
The model file names no subsystems; reactions are grouped by the subsystem or pathway that their identifiers have in BiGG, VMH, KEGG or MetaCyc, so a group may be only a fragment of its pathway.

1. Guanine transport via diffusion (extracellular to periplasm)
   guanine [extracellular space] ⇌ guanine [periplasm]
   Genes: JJELMMLE_00413

2. inosine transport via diffusion (extracellular to periplasm)
   inosine [extracellular space] ⇌ inosine [periplasm]
   Genes: JJELMMLE_00413

3. maltoseMaltotriose transport via diffusion (extracellular to periplasm) irreversible
   maltose [extracellular space] → maltose [periplasm]
   Genes: JJELMMLE_04429

4. deoxyuridine transport via diffusion (extracellular to periplasm)
   2'-deoxyuridine [extracellular space] ⇌ 2'-deoxyuridine [periplasm]
   Genes: JJELMMLE_00413

5. aerobactin secretion (to extracellular)
   aerobactinate(3-) [periplasm] + hydron [periplasm] → aerobactinate(3-) [extracellular space] + hydron [cytosol]

6. uridine transport via diffusion (extracellular to periplasm)
   uridine [extracellular space] ⇌ uridine [periplasm]
   Genes: JJELMMLE_00413

7. protoheme transport irreversible out via diffusion (periplasm to extracellular)
   ferroheme b(2-) [periplasm] → ferroheme b(2-) [extracellular space]

8. Fatty acid (dodecanoate) transport via facilitated irreversible diffusion (extracellular to periplasm)
   dodecanoate [extracellular space] → dodecanoate [periplasm]
   Genes: JJELMMLE_02490

9. Tetradecanoate transport via facilitated irreversible diffusion (extracellular to periplasm)
   tetradecanoate [extracellular space] → tetradecanoate [periplasm]
   Genes: JJELMMLE_02490

10. Hexadecanoate transport via facilitated irreversible diffusion (extracellular to periplasm)
   hexadecanoate [extracellular space] → hexadecanoate [periplasm]
   Genes: JJELMMLE_02490

11. Octadecanoate transport via facilitated irreversible diffusion (extracellular to periplasm)
   octadecanoate [extracellular space] → octadecanoate [periplasm]
   Genes: JJELMMLE_02490

12. Octadecenoate (n-C18:1) transport via facilitated irreversible diffusion (extracellular to periplasm)
   oleate [extracellular space] → oleate [periplasm]
   Genes: JJELMMLE_02490

13. adenosine transport via diffusion (extracellular to periplasm)
   adenosine [extracellular space] ⇌ adenosine [periplasm]
   Genes: JJELMMLE_00413

14. deoxyadenosine transport via diffusion (extracellular to periplasm)
   2'-deoxyadenosine [extracellular space] ⇌ 2'-deoxyadenosine [periplasm]
   Genes: JJELMMLE_00413

15. deoxycytidine transport via diffusion (extracellular to periplasm)
   2'-deoxycytidine [extracellular space] ⇌ 2'-deoxycytidine [periplasm]
   Genes: JJELMMLE_00413

16. N-acetylneuraminate transport via diffusion (extracellular to periplasm)
   N-acetyl-beta-neuraminate [extracellular space] ⇌ N-acetyl-beta-neuraminate [periplasm]
   Genes: JJELMMLE_04706 or JJELMMLE_00988 or JJELMMLE_02375

17. copper transport out via proton antiport
   copper(1+) [cytosol] + hydron [extracellular space] → copper(1+) [extracellular space] + hydron [cytosol]
   Genes: JJELMMLE_00624 and JJELMMLE_00626 and JJELMMLE_00625 and JJELMMLE_00627

18. Tetradecenoate transport via facilitated irreversible diffusion (extracellular to periplasm)
   myristoleate [extracellular space] → myristoleate [periplasm]
   Genes: JJELMMLE_02490

19. Hexadecenoate transport via facilitated irreversible diffusion (extracellular to periplasm)
   palmitoleate [extracellular space] → palmitoleate [periplasm]
   Genes: JJELMMLE_02490

20. myo-inositol phosphate transport via diffusion (extracellular to periplasm)
   myo-inositol hexakisphosphate(12-) [extracellular space] → myo-inositol hexakisphosphate(12-) [periplasm]

21. Chloramphenicol transport via TolC system
   chloramphenicol [periplasm] + hydron [periplasm] → chloramphenicol [extracellular space] + hydron [cytosol]
   Genes: (JJELMMLE_00467 and JJELMMLE_03380 and JJELMMLE_02660) or (JJELMMLE_00467 and JJELMMLE_03380 and JJELMMLE_00466)

22. Minocycline transport via TolC system
   hydron [periplasm] + minocycline zwitterion [periplasm] → hydron [cytosol] + minocycline zwitterion [extracellular space]
   Genes: (JJELMMLE_00467 and JJELMMLE_03380 and JJELMMLE_02660) or (JJELMMLE_00467 and JJELMMLE_03380 and JJELMMLE_00466)

23. Doxorubicin transport via TolC system
   doxorubicin [periplasm] + hydron [periplasm] → doxorubicin [extracellular space] + hydron [cytosol]
   Genes: (JJELMMLE_00467 and JJELMMLE_03380 and JJELMMLE_00466) or (JJELMMLE_00467 and JJELMMLE_03380 and JJELMMLE_02660)

24. Tetracycline transport via TolC system
   hydron [periplasm] + tetracycline zwitterion [periplasm] → hydron [cytosol] + tetracycline zwitterion [extracellular space]
   Genes: (JJELMMLE_00467 and JJELMMLE_03380 and JJELMMLE_02660) or (JJELMMLE_00467 and JJELMMLE_03380 and JJELMMLE_00466)

25. Methane Transport(extracellular via diffusion)
   methane [extracellular space] ⇌ methane [periplasm]

26. 2,3-dihydroxypropane 1-sulfonate transport via diffusion
   3-sulfopropanediol(1-) [extracellular space] ⇌ 3-sulfopropanediol(1-) [periplasm]
   Genes: JJELMMLE_04253

27. 2-Deoxy-D-glucose transport via diffusion (extracellular)
   2-deoxy-D-glucopyranose [extracellular space] ⇌ 2-deoxy-D-glucopyranose [periplasm]
   Genes: JJELMMLE_01457 or JJELMMLE_00267 or JJELMMLE_02375 or JJELMMLE_00988

28. sulphoquinovose transport via diffusion
   6-sulfo-alpha-D-quinovose(1-) [extracellular space] ⇌ 6-sulfo-alpha-D-quinovose(1-) [periplasm]
   Genes: JJELMMLE_04253

29. Cob(1)alamin transport via ton system (extermal)
   cob(I)alamin(1-) [extracellular space] + hydron [periplasm] → cob(I)alamin(1-) [periplasm] + hydron [cytosol]
   Genes: JJELMMLE_01341 and JJELMMLE_03354 and JJELMMLE_03355 and JJELMMLE_04356

30. Cobinamide transport via ton system (extermal)
   cobinamide [extracellular space] + hydron [periplasm] → cobinamide [periplasm] + hydron [cytosol]
   Genes: JJELMMLE_01341 and JJELMMLE_03354 and JJELMMLE_03355 and JJELMMLE_04356

31. Ai2 transport, outer membrane
   (2R,4S)-2-methyltetrahydrofuran-2,3,3,4-tetrol [extracellular space] ⇌ (2R,4S)-2-methyltetrahydrofuran-2,3,3,4-tetrol [periplasm]
   Genes: JJELMMLE_02375 or JJELMMLE_00988 or JJELMMLE_00267 or JJELMMLE_01457

32. cesium transport via diffusion
   caesium(1+) [extracellular space] ⇌ caesium(1+) [periplasm]
   Genes: JJELMMLE_00988 or JJELMMLE_02375 or JJELMMLE_00267 or JJELMMLE_01457

33. Adenosylcobalimin transport via ton system (extermal)
   cobamamide [extracellular space] + hydron [periplasm] → cobamamide [periplasm] + hydron [cytosol]
   Genes: JJELMMLE_01341 and JJELMMLE_03354 and JJELMMLE_03355 and JJELMMLE_04356

34. methylphosphonic acid transport via diffusion (extracellular to periplasm)
   methylphosphonate(1-) [extracellular space] ⇌ methylphosphonate(1-) [periplasm]
   Genes: JJELMMLE_00988 or JJELMMLE_00267 or JJELMMLE_02375 or JJELMMLE_01457

35. p-aminobenzoyl glutamate transport via diffusion (extracellular to periplasm)
   N-(4-aminobenzoyl)-L-glutamate [extracellular space] ⇌ N-(4-aminobenzoyl)-L-glutamate [periplasm]
   Genes: JJELMMLE_00267 or JJELMMLE_01457 or JJELMMLE_02375 or JJELMMLE_00988

36. Novobiocin transport via TolC system
   hydron [periplasm] + novobiocin [periplasm] → hydron [cytosol] + novobiocin [extracellular space]
   Genes: (JJELMMLE_00467 and JJELMMLE_03380 and JJELMMLE_02660) or (JJELMMLE_00467 and JJELMMLE_03380 and JJELMMLE_00466)

37. Novobiocin transport via diffusion (extracellular to periplasm)
   novobiocin [extracellular space] ⇌ novobiocin [periplasm]
   Genes: none (spontaneous)

38. Rifampin transport via TolC system
   hydron [periplasm] + rifampicin [periplasm] → hydron [cytosol] + rifampicin [extracellular space]
   Genes: (JJELMMLE_00467 and JJELMMLE_03380 and JJELMMLE_00466) or (JJELMMLE_00467 and JJELMMLE_03380 and JJELMMLE_02660)

39. Rifampin transport via diffusion (extracellular to periplasm)
   rifampicin [extracellular space] ⇌ rifampicin [periplasm]
   Genes: none (spontaneous)

Genes: JJELMMLE_00413, JJELMMLE_04429, JJELMMLE_02490, JJELMMLE_04706, JJELMMLE_00988, JJELMMLE_02375, JJELMMLE_00624, JJELMMLE_00626, JJELMMLE_00625, JJELMMLE_00627, JJELMMLE_00467, JJELMMLE_03380, JJELMMLE_02660, JJELMMLE_00466, JJELMMLE_04253, JJELMMLE_01457, JJELMMLE_00267, JJELMMLE_01341, JJELMMLE_03354, JJELMMLE_03355, JJELMMLE_04356

Subsystem: Transport, Outer Membrane